A KEGG organism pathway
Organism: Corynebacterium glutamicum R (Prokaryotes > Bacteria > Actinomycetota > Corynebacterium)
Projected from a reference pathway through KEGG orthologs, so not all of it need apply to this organism.

[Reactions]
- L-Tyrosine <=> 3-(4-Hydroxyphenyl)pyruvate. L-Tyrosine + 2-Oxoglutarate <=> 3-(4-Hydroxyphenyl)pyruvate + L-Glutamate (R00734, EC 2.6.1.9). Catalysed by histidinol-phosphate aminotransferase: cgR_1985, cgR_0297.
- Prephenate => 3-(4-Hydroxyphenyl)pyruvate. Prephenate + NAD+ <=> 3-(4-Hydroxyphenyl)pyruvate + CO2 + NADH + H+ (R01728, EC 1.3.1.12). Catalysed by prephenate dehydrogenase: cgR_0300.

This pathway is Novobiocin biosynthesis - Corynebacterium glutamicum R.
KEGG pathway cgt00401
Class: Metabolism > Biosynthesis of other secondary metabolites
